One subsystem of 2702.103 (emmamglass/Gardnerella_Pangenome), a genome-scale metabolic model of Gardnerella vaginalis: 8 reactions and 7 genes.
The model file names no subsystems; reactions are grouped by the subsystem or pathway that their identifiers have in BiGG, VMH, KEGG or MetaCyc, so a group may be only a fragment of its pathway.
Identifiers like gvh:HMPREF9231_1298 are KEGG genes, often of other species, which seem to stand in for this genome's matching genes.

1. glycine oxidase, EC 1.4.3.19
   Glycine => Iminoglycine + 2 H+  (cytosol)
   Genes: gvh:HMPREF9231_1298

2. Hydroxymethylpyrimidine Kinase (Phosphorylating), EC 2.7.1.49
   Toxopyrimidine + ATP <=> ADP + H+ + 4-Amino-5-phosphomethyl-2-methylpyrimidine  (cytosol)
   Genes: gvg:HMPREF0421_20209

3. Hydroxymethylpyrimidine Phosphokinase, EC 2.7.4.7
   4-Amino-5-phosphomethyl-2-methylpyrimidine + ATP <=> 4-Amino-2-methyl-5-diphosphomethylpyrimidine + ADP  (cytosol)
   Genes: gvg:HMPREF0421_20209

4. rxn02485
   Toxopyrimidine => AIR  (cytosol)
   Genes: gvg:HMPREF0421_20627

5. Hydroxyethylthiazole Kinase, EC 2.7.1.50
   4-Methyl-5--2-hydroxyethyl-thiazole + ATP <=> 4-Methyl-5--2-phosphoethyl-thiazole + ADP + H+  (cytosol)
   Genes: gvh:HMPREF9231_0090 or gvh:HMPREF9231_0999

6. Thiamine Pyrophosphokinase, EC 2.7.6.2
   Thiamin + ATP <=> AMP + TPP + H+  (cytosol)
   Genes: gvg:HMPREF0421_21167

7. Thiamin Diphosphate Phosphohydrolase, EC 3.6.1.15
   H2O + TPP <=> Phosphate + H+ + Thiamine phosphate  (cytosol)
   Genes: psuu:Psuf_007680

8. Rxnqt-4191.D, EC 3.1.3.-, 3.1.3.100, 3.1.3.2
   Thiamine phosphate + H2O => Phosphate + H+ + Thiamin  (cytosol)
   Genes: psuu:Psuf_007680

Genes: gvg:HMPREF0421_21167, gvh:HMPREF9231_1298, gvg:HMPREF0421_20209, gvg:HMPREF0421_20627, gvh:HMPREF9231_0090, gvh:HMPREF9231_0999, psuu:Psuf_007680

Subsystem: Thiamine metabolism